Inorganic Ion Transport and Metabolism in Desulfurella acetivorans A63
Subsystem of KBase model GCF_000517565.1, a genome-scale metabolic model of Desulfurella acetivorans A63. It holds 8 reactions and 16 genes.
The model file names no subsystems; reactions are grouped by the subsystem or pathway that their identifiers have in BiGG, VMH, KEGG or MetaCyc, so a group may be only a fragment of its pathway.

- H+ [extracellular space] + Nitrite [extracellular space] <=> H+ [cytosol] + Nitrite [cytosol]. nitrite transport in via proton symport, reversible, encoded by DESACE_RS06395.
- H2O [cytosol] + ATP [cytosol] + Cd2+ [cytosol] => ADP [cytosol] + Phosphate [cytosol] + H+ [cytosol] + Cd2+ [extracellular space]. Cadmium-translocating P-type ATPase (EC 3.6.3.3, 3.6.3.46, 3.A.3.-.-), encoded by DESACE_RS01480 and DESACE_RS09070 and DESACE_RS07205 and DESACE_RS09065.
- H2O [cytosol] + ATP [cytosol] + Fe2+ [extracellular space] => ADP [cytosol] + Phosphate [cytosol] + H+ [cytosol] + Fe2+ [cytosol]. iron (II) transport via ABC system, encoded by DESACE_RS07645 and DESACE_RS02560.
- H2O [cytosol] + ATP [cytosol] + Phosphate [extracellular space] <=> ADP [cytosol] + 2 Phosphate [cytosol] + H+ [cytosol]. phosphate-transporting ATPase (EC 3.6.3.27, 3.A.1.7.-, 7.3.2.1), encoded by DESACE_RS04985 and DESACE_RS04980 and DESACE_RS00325 and DESACE_RS08260 and DESACE_RS04970 and DESACE_RS04975.
- H2O [cytosol] + ATP [cytosol] + K+ [extracellular space] => ADP [cytosol] + Phosphate [cytosol] + H+ [cytosol] + K+ [cytosol]. K(+)-importing ATPase (EC 3.6.3.10, 3.6.3.12, 7.2.2.d), encoded by DESACE_RS07435 or DESACE_RS07440 or DESACE_RS07430.
- H2O [cytosol] + ATP [cytosol] + fe3 [extracellular space] => ADP [cytosol] + Phosphate [cytosol] + H+ [cytosol] + fe3 [cytosol]. ATP phosphohydrolase (ferric-ion-transporting) (EC 3.6.3.30, 7.2.2.e), no gene assigned.
- H2O [cytosol] + ATP [cytosol] + Hg2+ [cytosol] => ADP [cytosol] + Phosphate [cytosol] + H+ [cytosol] + Hg2+ [extracellular space]. Mercury (Hg+2) ABC transporter, encoded by DESACE_RS01480 and DESACE_RS09070 and DESACE_RS07205 and DESACE_RS09065.
- Sulfate + H+ => 2 O2 + H2S in the cytosol. Hydrogen sulfide oxidation, no gene assigned.